Cardiolipin Biosynthesis CL(22:5(7Z,10Z,13Z,16Z,19Z)/18:0/22:5(4Z,7Z,10Z,13Z,16Z)/18:2(9Z,12Z)) (SMP0695989)

Organism: Rattus norvegicus
Category: Metabolite Pathway / Metabolic

Summary
Cardiolipin (CL) is an important component of the inner mitochondrial membrane where it constitutes about 20% of the total lipid composition. It is essential for the optimal function of numerous enzymes that are involved in mitochondrial energy metabolism (Wikipedia). Cardiolipin biosynthesis occurs mainly in the mitochondria, but there also exists an alternative synthesis route for CDP-diacylglycerol that takes place in the endoplasmic reticulum. This second route may supplement this pathway. All membrane-localized enzymes are coloured dark green in the image. First, dihydroxyacetone phosphate (or glycerone phosphate) from glycolysis is used by the cytosolic enzyme glycerol-3-phosphate dehydrogenase [NAD(+)] to synthesize sn-glycerol 3-phosphate. Second, the mitochondrial outer membrane enzyme glycerol-3-phosphate acyltransferase esterifies an acyl-group to the sn-1 position of sn-glycerol 3-phosphate to form 1-acyl-sn-glycerol 3-phosphate (lysophosphatidic acid or LPA). Third, the enzyme 1-acyl-sn-glycerol-3-phosphate acyltransferase converts LPA into phosphatidic acid (PA or 1,2-diacyl-sn-glycerol 3-phosphate) by esterifying an acyl-group to the sn-2 position of the glycerol backbone. PA is then transferred to the inner mitochondrial membrane to continue cardiolipin synthesis. Fourth, magnesium-dependent phosphatidate cytidylyltransferase catalyzes the conversion of PA into CDP-diacylglycerol. Fifth, CDP-diacylglycerol--glycerol-3-phosphate 3-phosphatidyltransferase synthesizes phosphatidylglycerophosphate (PGP). Sixth, phosphatidylglycerophosphatase and protein-tyrosine phosphatase dephosphorylates PGP to form phosphatidylglycerol (PG). Last, cardiolipin synthase catalyzes the synthesis of cardiolipin by transferring a phosphatidyl group from a second CDP-diacylglycerol to PG. It requires a divalent metal cation cofactor.

References
PMID 15057822, PMID 22673903, PMID 15489334, PMID 15632090